A KEGG organism pathway
Organism: Virgibacillus pantothenticus (Prokaryotes > Bacteria > Bacilli > Virgibacillus) (part 5 of 7)
The steps and any description are KEGG's general ones. This genome's genes are matched to them by orthology.

[Further reactions]
  Decaprenol phosphate + UDP-N-acetyl-D-glucosamine <=> GlcNAc-pyrophosphoryldecaprenol. UDP-N-acetyl-D-glucosamine + Decaprenol phosphate <=> UMP + GlcNAc-pyrophosphoryldecaprenol (R12075, EC 2.7.8.35). Catalysed by UDP-GlcNAc:undecaprenyl-phosphate/decaprenyl-phosphate GlcNAc-1-phosphate transferase: KBP50_19385, KBP50_19535, KBP50_19565.
  S-Adenosyl-L-methionine <=> S-Adenosyl-L-homocysteine. S-Adenosyl-L-methionine + DNA cytosine <=> S-Adenosyl-L-homocysteine + 5-Methylcytosine in DNA (R04858, EC 2.1.1.37). Catalysed by DNA (cytosine-5)-methyltransferase 1: dcm (KBP50_02155), KBP50_06660, dcm (KBP50_18105).
  1D-myo-Inositol 3-phosphate <=> myo-Inositol. 1D-myo-Inositol 3-phosphate + H2O <=> myo-Inositol + Orthophosphate (R01187, EC 3.1.3.25). Catalysed by myo-inositol-1(or 4)-monophosphatase: KBP50_10445.
  N4-Acetylaminobutanal <=> 4-Acetamidobutanoate. N4-Acetylaminobutanal + NAD+ + H2O <=> 4-Acetamidobutanoate + NADH + H+ (R05050, EC 1.2.1.3). Catalysed by aldehyde dehydrogenase (NAD+): KBP50_05440, KBP50_08285, KBP50_13945, KBP50_17065, KBP50_21490.
  1-Acyl-sn-glycerol 3-phosphate <=> Phosphatidate. Phosphatidate + CoA <=> 1-Acyl-sn-glycerol 3-phosphate + Acyl-CoA (R02241, EC 2.3.1.51). Catalysed by 1-acyl-sn-glycerol-3-phosphate acyltransferase: KBP50_08565, KBP50_11300, KBP50_16830.
  [Lipoyl-carrier protein E2]-N6-octanoyl-L-lysine <=> Enzyme N6-(dihydrolipoyl)lysine. [Lipoyl-carrier protein E2]-N6-octanoyl-L-lysine + [Fe-S] cluster scaffold protein carrying a [4Fe-4S]2+ cluster + 2 S-Adenosyl-L-methionine + 2 Reduced [2Fe-2S] ferredoxin + 8 H+ <=> Enzyme N6-(dihydrolipoyl)lysine + [Fe-S] cluster scaffold protein + 2 Hydrogen sulfide + 4 Fe2+ + 2 L-Methionine + 2 5'-Deoxyadenosine + 2 Oxidized [2Fe-2S] ferredoxin (R12423, EC 2.8.1.8). Catalysed by lipoyl synthase: lipA.
  2,5-Dioxopentanoate <=> 2-Oxoglutarate. 2,5-Dioxopentanoate + NADP+ + H2O <=> 2-Oxoglutarate + NADPH + H+ (R00264, EC 1.2.1.3). Catalysed by aldehyde dehydrogenase (NAD+): KBP50_05440, KBP50_08285, KBP50_13945, KBP50_17065, KBP50_21490.
  D-glycero-alpha-D-manno-Heptose 1,7-bisphosphate <=> D-glycero-alpha-D-manno-Heptose 1-phosphate. D-glycero-alpha-D-manno-Heptose 1,7-bisphosphate + H2O <=> D-glycero-alpha-D-manno-Heptose 1-phosphate + Orthophosphate (R09771, EC 3.1.3.83). Catalysed by D-glycero-D-manno-heptose 1,7-bisphosphate phosphatase: KBP50_20550.
  1,6-Anhydro-N-acetyl-beta-muramate <=> N-Acetylmuramic acid 6-phosphate. ATP + 1,6-Anhydro-N-acetyl-beta-muramate + H2O <=> ADP + N-Acetylmuramic acid 6-phosphate (R12755, EC 2.7.1.170). Catalysed by anhydro-N-acetylmuramic acid kinase: KBP50_12285.
  L-Arogenate <=> L-Phenylalanine. L-Arogenate <=> L-Phenylalanine + H2O + CO2 (R00691, EC 4.2.1.51). Catalysed by prephenate dehydratase: pheA.
  L-Glutamate 5-semialdehyde <=> L-Glutamate. L-Glutamate 5-semialdehyde + NADP+ + H2O <=> L-Glutamate + NADPH + H+ (R13148, EC 1.2.1.88). Catalysed by 1-pyrroline-5-carboxylate dehydrogenase: pruA (KBP50_04335).
  Betaine <=> N,N-Dimethylglycine. Betaine + L-Homocysteine <=> N,N-Dimethylglycine + L-Methionine (R02821, EC 2.1.1.5). Catalysed by betaine-homocysteine S-methyltransferase: KBP50_17210.
  D-Glucose 1-phosphate <=> D-Glucose 6-phosphate (R08639, EC 5.4.2.2). Catalysed by phosphoglucomutase: KBP50_20135.
  UDP-N-acetyl-alpha-D-glucosamine <=> UDP-N-acetyl-D-mannosamine (R00420, EC 5.1.3.14). Catalysed by UDP-N-acetylglucosamine 2-epimerase (non-hydrolysing): wecB (KBP50_19815).
  Hexadecanoic acid <=> Palmitoyl-CoA. ATP + Hexadecanoic acid + CoA <=> AMP + Palmitoyl-CoA + Diphosphate (R01280, EC 6.2.1.3). Catalysed by long-chain-fatty-acid---CoA ligase: KBP50_04950, KBP50_06480.
  D-Ribose 5-phosphate <=> 5-Phospho-alpha-D-ribose 1-diphosphate. ATP + D-Ribose 5-phosphate <=> AMP + 5-Phospho-alpha-D-ribose 1-diphosphate (R01049, EC 2.7.6.1). Catalysed by ribose-phosphate pyrophosphokinase: KBP50_00520.
  D-Ribose 5-phosphate + D-Glyceraldehyde 3-phosphate + L-Glutamine <=> Pyridoxal phosphate. D-Ribose 5-phosphate + D-Glyceraldehyde 3-phosphate + L-Glutamine <=> Pyridoxal phosphate + L-Glutamate + 3 H2O + Orthophosphate (R10089, EC 4.3.3.6). Catalysed by pyridoxal 5'-phosphate synthase pdxS subunit: pdxS (KBP50_00060); pyridoxal 5'-phosphate synthase pdxT subunit: pdxT (KBP50_00065).
  2-Oxoadipate <=> Glutaryl-CoA. 2-Oxoadipate + CoA + NAD+ <=> Glutaryl-CoA + CO2 + NADH + H+ (R01933, EC 1.2.1.-). Catalysed by dihydrolipoyl dehydrogenase: KBP50_02910, lpdA; 2-oxoglutarate dehydrogenase E2 component (dihydrolipoamide succinyltransferase): odhB.
  Malonyl-[acyl-carrier protein] + Hexadecanoyl-[acp] <=> 3-Oxostearoyl-[acp]. Hexadecanoyl-[acp] + Malonyl-[acyl-carrier protein] <=> 3-Oxostearoyl-[acp] + Acyl-carrier protein + CO2 (R07762, EC 2.3.1.179). Catalysed by 3-oxoacyl-[acyl-carrier-protein] synthase II: fabF.
  3-Oxostearoyl-[acp] <=> (3R)-3-Hydroxyoctadecanoyl-[acyl-carrier protein]. 3-Oxostearoyl-[acp] + NADPH + H+ <=> (3R)-3-Hydroxyoctadecanoyl-[acyl-carrier protein] + NADP+ (R07763, EC 1.1.1.100). Catalysed by 3-oxoacyl-[acyl-carrier protein] reductase: KBP50_01235, KBP50_09450, fabG, KBP50_12990, KBP50_13850.
  (3R)-3-Hydroxyoctadecanoyl-[acyl-carrier protein] <=> (2E)-Octadecenoyl-[acp]. (3R)-3-Hydroxyoctadecanoyl-[acyl-carrier protein] <=> (2E)-Octadecenoyl-[acp] + H2O (R07764, EC 2.3.1.-, 4.2.1.-). Catalysed by 3-hydroxyacyl-[acyl-carrier-protein] dehydratase: fabZ.
  (2E)-Octadecenoyl-[acp] <=> Octadecanoyl-[acyl-carrier protein]. (2E)-Octadecenoyl-[acp] + NADH + H+ <=> Octadecanoyl-[acyl-carrier protein] + NAD+ (R07765, EC 1.3.1.9). Catalysed by enoyl-[acyl-carrier protein] reductase I: fabI; enoyl-[acyl-carrier protein] reductase II: KBP50_13920.
  Octanoic acid <=> [Lipoyl-carrier protein E2]-N6-octanoyl-L-lysine. ATP + Octanoic acid + Lipoyl-carrier protein E2 <=> [Lipoyl-carrier protein E2]-N6-octanoyl-L-lysine + AMP + Diphosphate (R12429, EC 6.3.1.20). Catalysed by lipoate---protein ligase: KBP50_04945.
  CoA <=> Acyl-carrier protein. CoA + Apo-[acyl-carrier protein] <=> Adenosine 3',5'-bisphosphate + Acyl-carrier protein (R01625, EC 2.7.8.7). Catalysed by holo-[acyl-carrier protein] synthase: KBP50_18905.
  Acetoacetyl-CoA <=> Acetoacetate. ATP + Acetoacetate + CoA <=> AMP + Diphosphate + Acetoacetyl-CoA (R01357, EC 6.2.1.16). Catalysed by acetoacetyl-CoA synthetase: KBP50_15900.
  Acetoacetyl-CoA <=> (S)-3-Hydroxybutanoyl-CoA. (S)-3-Hydroxybutanoyl-CoA + NADP+ <=> Acetoacetyl-CoA + NADPH + H+ (R01976, EC 1.1.1.157). Catalysed by 3-hydroxybutyryl-CoA dehydrogenase: KBP50_13940, KBP50_14700, KBP50_19945.
  3-Oxopropanoate <=> beta-Alanine. beta-Alanine + 2-Oxoglutarate <=> 3-Oxopropanoate + L-Glutamate (R00908, EC 2.6.1.19). Catalysed by 4-aminobutyrate aminotransferase: KBP50_17685.
  Propanoyl-CoA <=> Propanoyl phosphate. Propanoyl-CoA + Orthophosphate <=> Propanoyl phosphate + CoA (R00921, EC 2.3.1.8). Catalysed by phosphate acetyltransferase: pta; putative phosphotransacetylase: KBP50_15785.
  Propanoyl-CoA <=> 2-Methylacetoacetyl-CoA. Propanoyl-CoA + Acetyl-CoA <=> CoA + 2-Methylacetoacetyl-CoA (R00927, EC 2.3.1.16). Catalysed by acetyl-CoA acyltransferase: KBP50_11575, KBP50_13495.
  Propanoyl-CoA <=> Enzyme N6-(S-propyldihydrolipoyl)lysine. Propanoyl-CoA + Enzyme N6-(dihydrolipoyl)lysine <=> CoA + Enzyme N6-(S-propyldihydrolipoyl)lysine (R10998, EC 2.3.1.168). Catalysed by 2-oxoisovalerate dehydrogenase E2 component (dihydrolipoyl transacylase): KBP50_02905, KBP50_08240.
  L-Glutamate <=> L-Glutamine. L-Glutamine + H2O <=> L-Glutamate + Ammonia (R00256, EC 3.5.1.2, 6.3.5.5). Catalysed by glutaminase: KBP50_16825; carbamoyl-phosphate synthase large subunit: carB; carbamoyl-phosphate synthase small subunit: KBP50_04425, KBP50_10120; phosphoribosylformylglycinamidine synthase subunit PurQ / glutaminase: purQ.
  L-Glutamate <=> D-Glutamate (R00260, EC 5.1.1.3). Catalysed by glutamate racemase: racE (KBP50_06970).
  L-Glutamate <=> (S)-1-Pyrroline-5-carboxylate. (S)-1-Pyrroline-5-carboxylate + NAD+ + 2 H2O <=> L-Glutamate + NADH + H+ (R00707, EC 1.2.1.88). Catalysed by 1-pyrroline-5-carboxylate dehydrogenase: pruA.
  2-Oxoglutarate <=> L-Glutamate. L-Glutamate + NAD+ + H2O <=> 2-Oxoglutarate + Ammonia + NADH + H+ (R00243, EC 1.4.1.2). Catalysed by glutamate dehydrogenase: KBP50_08525.
  Glyoxylate <=> Glycolate. Glycolate + NADP+ <=> Glyoxylate + NADPH + H+ (R00465, EC 1.1.1.79). Catalysed by glyoxylate/hydroxypyruvate/2-ketogluconate reductase: KBP50_18320.
  (4R)-4-Hydroxy-2-oxoglutarate <=> L-erythro-4-Hydroxyglutamate. L-erythro-4-Hydroxyglutamate + 2-Oxoglutarate <=> (4R)-4-Hydroxy-2-oxoglutarate + L-Glutamate (R05052, EC 2.6.1.1). Catalysed by aspartate aminotransferase: KBP50_08775.
  L-erythro-4-Hydroxyglutamate <=> L-1-Pyrroline-3-hydroxy-5-carboxylate. L-1-Pyrroline-3-hydroxy-5-carboxylate + NAD+ + 2 H2O <=> L-erythro-4-Hydroxyglutamate + NADH + H+ (R04444, EC 1.2.1.88). Catalysed by 1-pyrroline-5-carboxylate dehydrogenase: pruA.
  L-erythro-4-Hydroxyglutamate <=> L-1-Pyrroline-3-hydroxy-5-carboxylate. L-1-Pyrroline-3-hydroxy-5-carboxylate + NADP+ + 2 H2O <=> L-erythro-4-Hydroxyglutamate + NADPH + H+ (R04445, EC 1.2.1.88). Catalysed by 1-pyrroline-5-carboxylate dehydrogenase: pruA.
  L-erythro-4-Hydroxyglutamate <=> L-4-Hydroxyglutamate semialdehyde. L-erythro-4-Hydroxyglutamate + NADH + H+ <=> L-4-Hydroxyglutamate semialdehyde + NAD+ + H2O (R05051, EC 1.2.1.88). Catalysed by 1-pyrroline-5-carboxylate dehydrogenase: pruA.
  (4R)-4-Hydroxy-2-oxoglutarate <=> L-erythro-4-Hydroxyglutamate. D-Aspartate + (4R)-4-Hydroxy-2-oxoglutarate <=> Oxaloacetate + L-erythro-4-Hydroxyglutamate (R05053, EC 2.6.1.21). Catalysed by D-alanine transaminase: dat (KBP50_04485).
  Glyoxylate <=> Glycolate. Glycolate + Acceptor <=> Glyoxylate + Reduced acceptor (R00476, EC 1.1.99.14). Catalysed by glycolate dehydrogenase FAD-linked subunit: glcD; glycolate dehydrogenase iron-sulfur subunit: KBP50_17040.
  Pyridoxine <=> Pyridoxine phosphate. ATP + Pyridoxine <=> ADP + Pyridoxine phosphate (R01909, EC 2.7.1.35). Catalysed by pyridoxine kinase: pdxK (KBP50_16375), pdxK (KBP50_17270).
  Glycine <=> L-2-Amino-3-oxobutanoic acid. Acetyl-CoA + Glycine <=> CoA + L-2-Amino-3-oxobutanoic acid (R00371, EC 2.3.1.29). Catalysed by glycine C-acetyltransferase: KBP50_20270.
  Ammonia <=> Carbamoyl phosphate. ATP + Ammonia + HCO3- <=> ADP + Carbamoyl phosphate + H2O (R00150, EC 2.7.2.2). Catalysed by carbamate kinase: arcC (KBP50_14195).
  Acetate <=> Acetyl adenylate. ATP + Acetate <=> Diphosphate + Acetyl adenylate (R00316, EC 6.2.1.1). Catalysed by acetyl-CoA synthetase: acsA, KBP50_03395.
  Acetyl adenylate <=> Acetyl-CoA. Acetyl adenylate + CoA <=> AMP + Acetyl-CoA (R00236, EC 6.2.1.1). Catalysed by acetyl-CoA synthetase: acsA, KBP50_03395.
  Acetaldehyde <=> Acetate. Acetaldehyde + NAD+ + H2O <=> Acetate + NADH + H+ (R00710, EC 1.2.1.3). Catalysed by aldehyde dehydrogenase (NAD+): KBP50_05440, KBP50_08285, KBP50_13945, KBP50_17065, KBP50_21490.
  Acetaldehyde <=> Acetate. Acetaldehyde + NADP+ + H2O <=> Acetate + NADPH + H+ (R00711, EC 1.2.1.-). Catalysed by aldehyde dehydrogenase: KBP50_12255.
  Methylphosphonate <=> alpha-D-Ribose 1-methylphosphonate 5-triphosphate. ATP + Methylphosphonate <=> alpha-D-Ribose 1-methylphosphonate 5-triphosphate + Adenine (R10185, EC 2.7.8.37). Catalysed by alpha-D-ribose 1-methylphosphonate 5-triphosphate synthase subunit PhnL: phnL (KBP50_21005); alpha-D-ribose 1-methylphosphonate 5-triphosphate synthase subunit PhnI: KBP50_21025; alpha-D-ribose 1-methylphosphonate 5-triphosphate synthase subunit PhnH: phnH (KBP50_21030); alpha-D-ribose 1-methylphosphonate 5-triphosphate synthase subunit PhnG: phnG (KBP50_21035).
  alpha-D-Ribose 1-methylphosphonate 5-triphosphate <=> alpha-D-Ribose 1-methylphosphonate 5-phosphate. alpha-D-Ribose 1-methylphosphonate 5-triphosphate + H2O <=> alpha-D-Ribose 1-methylphosphonate 5-phosphate + Diphosphate (R10186, EC 3.6.1.63). Catalysed by alpha-D-ribose 1-methylphosphonate 5-triphosphate diphosphatase: phnM (KBP50_21010).
  alpha-D-Ribose 1-methylphosphonate 5-phosphate <=> alpha-D-Ribose 1,2-cyclic phosphate 5-phosphate. alpha-D-Ribose 1-methylphosphonate 5-phosphate + S-Adenosyl-L-methionine + Reduced acceptor <=> alpha-D-Ribose 1,2-cyclic phosphate 5-phosphate + Methane + L-Methionine + 5'-Deoxyadenosine + Acceptor (R10204, EC 4.7.1.1). Catalysed by alpha-D-ribose 1-methylphosphonate 5-phosphate C-P lyase: KBP50_21020.
  Pyruvate <=> (R)-Lactate. (R)-Lactate + 2 Ferricytochrome c <=> Pyruvate + 2 Ferrocytochrome c + 2 H+ (R00197, EC 1.1.2.4). Catalysed by D-lactate dehydrogenase (cytochrome): KBP50_04120.
  Acetyl phosphate <=> Acetate. Acetyl phosphate + H2O <=> Acetate + Orthophosphate (R00317, EC 3.6.1.7). Catalysed by acylphosphatase: KBP50_08990.
  Pyruvate <=> Acetyl-CoA. Acetyl-CoA + Formate <=> CoA + Pyruvate (R00212, EC 2.3.1.54). Catalysed by formate C-acetyltransferase: pflB (KBP50_19960).
  Pyruvate <=> (S)-Lactate. (S)-Lactate + NAD+ <=> Pyruvate + NADH + H+ (R00703, EC 1.1.1.27). Catalysed by L-lactate dehydrogenase: KBP50_05350, KBP50_19980.
  Pyruvate <=> L-Cysteine. L-Cysteine + H2O <=> Hydrogen sulfide + Pyruvate + Ammonia (R00782, EC 4.4.1.13). Catalysed by cysteine-S-conjugate beta-lyase: KBP50_05650, KBP50_14890.
  L-Cystine <=> Thiocysteine. L-Cystine + H2O <=> Pyruvate + Ammonia + Thiocysteine (R02408, EC 4.4.1.13). Catalysed by cysteine-S-conjugate beta-lyase: KBP50_05650, KBP50_14890.
  L-Cysteate <=> 3-Sulfopyruvate. L-Cysteate + 2-Oxoglutarate <=> 3-Sulfopyruvate + L-Glutamate (R02433, EC 2.6.1.1). Catalysed by aspartate aminotransferase: KBP50_08775.
  Pyruvate <=> D-Alanine. D-Alanine + 2-Oxoglutarate <=> Pyruvate + D-Glutamate (R01148, EC 2.6.1.21). Catalysed by D-alanine transaminase: dat.
  D-Alanine <=> D-Alanyl-D-alanine. ATP + 2 D-Alanine <=> ADP + Orthophosphate + D-Alanyl-D-alanine (R01150, EC 6.3.2.4). Catalysed by D-alanine-D-alanine ligase: ddlA (KBP50_15635).
  Pyruvate <=> D-Alanine. D-Amino acid + Pyruvate <=> 2-Oxo acid + D-Alanine (R01344, EC 2.6.1.21). Catalysed by D-alanine transaminase: dat.
  Pyruvate <=> Mercaptopyruvate. Mercaptopyruvate + Thioredoxin <=> Hydrogen sulfide + Pyruvate + Thioredoxin disulfide (R03105, EC 2.8.1.2). Catalysed by thiosulfate/3-mercaptopyruvate sulfurtransferase: KBP50_15605.
  3-Sulfinylpyruvate <=> 3-Sulfino-L-alanine. 3-Sulfino-L-alanine + 2-Oxoglutarate <=> 3-Sulfinylpyruvate + L-Glutamate (R02619, EC 2.6.1.1). Catalysed by aspartate aminotransferase: KBP50_08775.
  L-Cysteine + [Enzyme]-cysteine <=> [Enzyme]-S-sulfanylcysteine. [Enzyme]-cysteine + L-Cysteine <=> [Enzyme]-S-sulfanylcysteine + L-Alanine (R07460, EC 2.8.1.7). Catalysed by cysteine desulfurase: KBP50_06100, KBP50_07390, KBP50_15955.
  Mercaptopyruvate <=> L-Cysteine. L-Cysteine + 2-Oxoglutarate <=> Mercaptopyruvate + Glutamate (R00896, EC 2.6.1.1). Catalysed by aspartate aminotransferase: KBP50_08775.
  Phosphoenolpyruvate <=> Pyruvate. Nucleoside triphosphate + Pyruvate <=> NDP + Phosphoenolpyruvate (R02320, EC 2.7.1.40). Catalysed by pyruvate kinase: pyk.
  Oxaloacetate <=> L-Aspartate. L-Aspartate + H2O + Oxygen <=> Oxaloacetate + Ammonia + Hydrogen peroxide (R00357, EC 1.4.3.16). Catalysed by L-aspartate oxidase: nadB.
  Glyoxylate <=> Glycolate. Glycolate + NAD+ <=> Glyoxylate + NADH + H+ (R00717, EC 1.1.1.26). Catalysed by glyoxylate reductase: KBP50_05565.
  2-Oxoglutarate <=> Succinyl-CoA. 2-Oxoglutarate + CoA + NAD+ <=> Succinyl-CoA + CO2 + NADH + H+ (R08549, EC 1.2.1.105). Catalysed by 2-oxoglutarate dehydrogenase E1 component: KBP50_04515; dihydrolipoyl dehydrogenase: KBP50_02910, lpdA; 2-oxoglutarate dehydrogenase E2 component (dihydrolipoamide succinyltransferase): odhB.
  D-Glutamate <=> D-Glutamine. D-Glutamine + H2O <=> D-Glutamate + Ammonia (R01579, EC 3.5.1.2). Catalysed by glutaminase: KBP50_16825; phosphoribosylformylglycinamidine synthase subunit PurQ / glutaminase: purQ.
  trans,trans-Farnesyl diphosphate <=> Squalene. 2 trans,trans-Farnesyl diphosphate + NADPH + H+ <=> Squalene + 2 Diphosphate + NADP+ (R06223, EC 2.5.1.21). Catalysed by farnesyl-diphosphate farnesyltransferase: KBP50_16095.
  2-Methylpropanoyl-CoA <=> 2-Methylprop-2-enoyl-CoA. 2-Methylpropanoyl-CoA + Acceptor <=> 2-Methylprop-2-enoyl-CoA + Reduced acceptor (R02661, EC 1.3.8.1, 1.3.8.7). Catalysed by butyryl-CoA dehydrogenase: KBP50_19935; acyl-CoA dehydrogenase: KBP50_13500.
  2-Methylprop-2-enoyl-CoA <=> (S)-3-Hydroxyisobutyryl-CoA. 2-Methylprop-2-enoyl-CoA + H2O <=> (S)-3-Hydroxyisobutyryl-CoA (R04224, EC 4.2.1.17). Catalysed by enoyl-CoA hydratase: KBP50_13955.
  (S)-3-Hydroxyisobutyrate <=> (S)-Methylmalonate semialdehyde. (S)-3-Hydroxyisobutyrate + NAD+ <=> (S)-Methylmalonate semialdehyde + NADH + H+ (R05066, EC 1.1.1.31). Catalysed by 3-hydroxyisobutyrate dehydrogenase: KBP50_04270.
  (S)-Methylmalonate semialdehyde <=> Propanoyl-CoA. (S)-Methylmalonate semialdehyde + CoA + NAD+ <=> Propanoyl-CoA + CO2 + NADH + H+ (R00935, EC 1.2.1.27). Catalysed by malonate-semialdehyde dehydrogenase (acetylating) / methylmalonate-semialdehyde dehydrogenase: KBP50_04275.
  (S)-Methylmalonate semialdehyde <=> Methylmalonate. (S)-Methylmalonate semialdehyde + NAD+ + H2O <=> Methylmalonate + NADH + H+ (R03869, EC 1.2.1.3). Catalysed by aldehyde dehydrogenase (NAD+): KBP50_05440, KBP50_08285, KBP50_13945, KBP50_17065, KBP50_21490.
  2-Methylpropanoyl-CoA <=> [Dihydrolipoyllysine-residue (2-methylpropanoyl)transferase] S-(2-methylpropanoyl)dihydrolipoyllysine. 2-Methylpropanoyl-CoA + Enzyme N6-(dihydrolipoyl)lysine <=> CoA + [Dihydrolipoyllysine-residue (2-methylpropanoyl)transferase] S-(2-methylpropanoyl)dihydrolipoyllysine (R02662, EC 2.3.1.168). Catalysed by 2-oxoisovalerate dehydrogenase E2 component (dihydrolipoyl transacylase): KBP50_02905, KBP50_08240.
  D-Phenylalanine <=> Phenylpyruvate. D-Phenylalanine + 2-Oxoglutarate <=> Phenylpyruvate + D-Glutamate (R01582, EC 2.6.1.21). Catalysed by D-alanine transaminase: dat.
  L-Phenylalanine <=> Phenylpyruvate. L-Phenylalanine + H2O + NAD+ <=> Phenylpyruvate + Ammonia + NADH + H+ (R00688, EC 1.4.1.20). Catalysed by phenylalanine dehydrogenase: KBP50_02890.
  2-Phenylacetamide <=> Phenylacetic acid. 2-Phenylacetamide + H2O <=> Phenylacetic acid + Ammonia (R02540, EC 3.5.1.4). Catalysed by amidase: KBP50_13610, KBP50_18330.
  2,5-Dihydroxybenzoate <=> Maleylpyruvate. 2,5-Dihydroxybenzoate + Oxygen <=> Maleylpyruvate (R02656, EC 1.13.11.4). Catalysed by gentisate 1,2-dioxygenase: KBP50_14635.
  L-Tyrosine <=> 3-(4-Hydroxyphenyl)pyruvate. L-Tyrosine + H2O + NAD+ <=> 3-(4-Hydroxyphenyl)pyruvate + Ammonia + NADH + H+ (R09830, EC 1.4.1.20). Catalysed by phenylalanine dehydrogenase: KBP50_02890.
  4-Hydroxyphenylacetate <=> 3,4-Dihydroxyphenylacetate. 4-Hydroxyphenylacetate + Oxygen + NADH + H+ <=> 3,4-Dihydroxyphenylacetate + NAD+ + H2O (R02698, EC 1.14.14.9). Catalysed by 4-hydroxyphenylacetate 3-monooxygenase: hpaB (KBP50_11285).
  Mandelonitrile <=> Prunasin. Prunasin + H2O <=> Mandelonitrile + D-Glucose (R02558, EC 3.2.1.21). Catalysed by beta-glucosidase: KBP50_02390.
  Prunasin <=> Amygdalin. Prunasin + D-Glucose <=> Amygdalin + H2O (R02985, EC 3.2.1.21). Catalysed by beta-glucosidase: KBP50_02390.
  Quercetin <=> Isoquercitrin. Isoquercitrin + H2O <=> Quercetin + beta-D-Glucose (R13065, EC 3.2.1.21). Catalysed by beta-glucosidase: KBP50_02390.
  4-Hydroxy-3-methoxy-benzaldehyde <=> Vanillate. 4-Hydroxy-3-methoxy-benzaldehyde + NAD+ + H2O <=> Vanillate + NADH + H+ (R05699, EC 1.2.1.67). Catalysed by vanillin dehydrogenase: KBP50_12330.
  Itaconate <=> Itaconyl-CoA. ATP + Itaconate + CoA <=> ADP + Orthophosphate + Itaconyl-CoA (R02404, EC 6.2.1.5). Catalysed by succinyl-CoA synthetase alpha subunit: sucD; succinyl-CoA synthetase beta subunit: sucC.
  Glycerone phosphate <=> Methylglyoxal. Glycerone phosphate <=> Methylglyoxal + Orthophosphate (R01016, EC 4.2.3.3). Catalysed by methylglyoxal synthase: mgsA (KBP50_08740).
  GTP <=> Guanosine 3'-diphosphate 5'-triphosphate. ATP + GTP <=> AMP + Guanosine 3'-diphosphate 5'-triphosphate (R00429, EC 2.7.6.5). Catalysed by GTP diphosphokinase / guanosine-3',5'-bis(diphosphate) 3'-diphosphatase: KBP50_07340; GTP pyrophosphokinase: KBP50_05205.
  Guanosine 3',5'-bis(diphosphate) <=> GDP. Guanosine 3',5'-bis(diphosphate) + H2O <=> GDP + Diphosphate (R00336, EC 3.1.7.2). Catalysed by GTP diphosphokinase / guanosine-3',5'-bis(diphosphate) 3'-diphosphatase: KBP50_07340.
  GDP <=> GTP. GTP + Pyruvate <=> GDP + Phosphoenolpyruvate (R00430, EC 2.7.1.40). Catalysed by pyruvate kinase: pyk.
  Guanosine <=> Guanine. Guanosine + H2O <=> Guanine + D-Ribose (R01677, EC 3.2.2.1). Catalysed by purine nucleosidase: KBP50_11760.
  Guanine <=> GMP. GMP + Diphosphate <=> Guanine + 5-Phospho-alpha-D-ribose 1-diphosphate (R01229, EC 2.4.2.22, 2.4.2.8). Catalysed by hypoxanthine phosphoribosyltransferase: hpt (KBP50_00610); xanthine phosphoribosyltransferase: KBP50_04355.
  Xanthosine <=> Xanthine. Xanthosine + H2O <=> Xanthine + D-Ribose (R02143, EC 3.2.2.1). Catalysed by purine nucleosidase: KBP50_11760.
  Xanthine <=> Xanthosine 5'-phosphate. Xanthosine 5'-phosphate + Diphosphate <=> Xanthine + 5-Phospho-alpha-D-ribose 1-diphosphate (R02142, EC 2.4.2.22, 2.4.2.8). Catalysed by hypoxanthine phosphoribosyltransferase: hpt; xanthine phosphoribosyltransferase: KBP50_04355.
  Xanthosine 5'-phosphate <=> Xanthosine. Xanthosine 5'-phosphate + H2O <=> Xanthosine + Orthophosphate (R02719, EC 3.1.3.5). Catalysed by 5'/3'-nucleotidase: surE.
  Xanthosine <=> Xanthine. Xanthosine + Orthophosphate <=> Xanthine + alpha-D-Ribose 1-phosphate (R02297, EC 2.4.2.1). Catalysed by purine-nucleoside phosphorylase: KBP50_08355; purine-nucleoside phosphorylase: deoD.
  dGTP <=> dGMP. dGTP + H2O <=> dGMP + Diphosphate (R01855, EC 3.6.1.-). Catalysed by XTP/dITP diphosphohydrolase: KBP50_06985.
  Deoxyguanosine <=> dGMP. ATP + Deoxyguanosine <=> ADP + dGMP (R01967, EC 2.7.1.113). Catalysed by deoxyguanosine kinase: KBP50_00130.
  Deoxyguanosine <=> dGMP. dGMP + H2O <=> Deoxyguanosine + Orthophosphate (R01968, EC 3.1.3.5). Catalysed by 5'/3'-nucleotidase: surE.
  Deoxyguanosine <=> Guanine. Deoxyguanosine + Orthophosphate <=> Guanine + 2-Deoxy-D-ribose 1-phosphate (R01969, EC 2.4.2.1). Catalysed by purine-nucleoside phosphorylase: KBP50_08355; purine-nucleoside phosphorylase: deoD.
  GTP <=> dGTP. GTP + Formate <=> dGTP + CO2 + H2O (R11633, EC 1.1.98.6). Catalysed by ribonucleoside-triphosphate reductase (formate): KBP50_02715.
  Dihydrofolate <=> Folate. Dihydrofolate + NAD+ <=> Folate + NADH + H+ (R02235, EC 1.5.1.3). Catalysed by dihydrofolate reductase: KBP50_08910.
  Folate <=> Tetrahydrofolate. Tetrahydrofolate + 2 NAD+ <=> Folate + 2 NADH + 2 H+ (R00937, EC 1.5.1.3). Catalysed by dihydrofolate reductase: KBP50_08910.
  Tetrahydrofolate <=> 10-Formyltetrahydrofolate. 10-Formyltetrahydrofolate + H2O <=> Formate + Tetrahydrofolate (R00944, EC 3.5.1.10). Catalysed by formyltetrahydrofolate deformylase: purU (KBP50_12515).
  Folinic acid <=> 5,10-Methenyltetrahydrofolate. ATP + Folinic acid + H+ <=> ADP + Orthophosphate + 5,10-Methenyltetrahydrofolate (R02301, EC 6.3.3.2). Catalysed by 5-formyltetrahydrofolate cyclo-ligase: KBP50_07930.
  Tetrahydrofolate <=> 10-Formyltetrahydrofolate. L-Methionyl-tRNA + 10-Formyltetrahydrofolate <=> Tetrahydrofolate + N-Formylmethionyl-tRNA (R03940, EC 2.1.2.9). Catalysed by methionyl-tRNA formyltransferase: fmt (KBP50_10035).
  Tetrahydrofolate <=> 5,10-Methenyltetrahydrofolate. 5'-Phosphoribosylglycinamide + 5,10-Methenyltetrahydrofolate + H2O <=> 5'-Phosphoribosyl-N-formylglycinamide + Tetrahydrofolate (R04326, EC 2.1.2.2). Catalysed by phosphoribosylglycinamide formyltransferase 1: purN.
  Folate <=> Tetrahydrofolate. Tetrahydrofolate + 2 NADP+ <=> Folate + 2 NADPH + 2 H+ (R00940, EC 1.5.1.3). Catalysed by dihydrofolate reductase: KBP50_08910.
  Dihydrofolate <=> Folate. Dihydrofolate + NADP+ <=> Folate + NADPH + H+ (R02236, EC 1.5.1.3). Catalysed by dihydrofolate reductase: KBP50_08910.
  L-Methionine <=> Methanethiol. O-Acetyl-L-homoserine + Methanethiol <=> L-Methionine + Acetate (R00651, EC 2.5.1.49). Catalysed by O-acetylhomoserine (thiol)-lyase: KBP50_20210.
  Thiosulfate <=> Sulfite. Thiosulfate + Cyanide ion <=> Sulfite + Thiocyanate (R01931, EC 2.8.1.1). Catalysed by thiosulfate/3-mercaptopyruvate sulfurtransferase: KBP50_15605.
  P1,P4-Bis(5'-adenosyl)tetraphosphate <=> ADP. P1,P4-Bis(5'-adenosyl)tetraphosphate + H2O <=> 2 ADP (R00125, EC 3.6.1.41). Catalysed by bis(5'-nucleosyl)-tetraphosphatase (symmetrical): yqeK (KBP50_07595).
  Adenosine <=> Adenine. Adenosine + H2O <=> Adenine + D-Ribose (R01245, EC 3.2.2.1). Catalysed by purine nucleosidase: KBP50_11760.
  Adenosine <=> Adenine. Adenosine + Orthophosphate <=> Adenine + alpha-D-Ribose 1-phosphate (R01561, EC 2.4.2.1). Catalysed by purine-nucleoside phosphorylase: KBP50_08355; purine-nucleoside phosphorylase: deoD; purine-nucleoside/S-methyl-5'-thioadenosine phosphorylase / adenosine deaminase: pgeF.
  AMP <=> Adenine. AMP + Diphosphate <=> Adenine + 5-Phospho-alpha-D-ribose 1-diphosphate (R00190, EC 2.4.2.7). Catalysed by adenine phosphoribosyltransferase: KBP50_07335.
  dATP <=> dADP. dATP + Pyruvate <=> dADP + Phosphoenolpyruvate (R01138, EC 2.7.1.40). Catalysed by pyruvate kinase: pyk.
  dADP <=> dAMP. ATP + dAMP <=> ADP + dADP (R01547, EC 2.7.4.3). Catalysed by adenylate kinase: KBP50_00995.
  dAMP <=> Deoxyadenosine. dAMP + H2O <=> Deoxyadenosine + Orthophosphate (R02088, EC 3.1.3.5). Catalysed by 5'/3'-nucleotidase: surE.
  Deoxyadenosine <=> Adenine. Deoxyadenosine + Orthophosphate <=> Adenine + 2-Deoxy-D-ribose 1-phosphate (R02557, EC 2.4.2.1). Catalysed by purine-nucleoside phosphorylase: KBP50_08355; purine-nucleoside phosphorylase: deoD.
  dAMP <=> Deoxyadenosine. ATP + Deoxyadenosine <=> ADP + dAMP (R02089, EC 2.7.1.76). Catalysed by deoxyadenosine/deoxycytidine kinase: KBP50_00125.
  ATP <=> dATP. ATP + Formate <=> dATP + CO2 + H2O (R11634, EC 1.1.98.6). Catalysed by ribonucleoside-triphosphate reductase (formate): KBP50_02715.
  Methanesulfonic acid <=> Sulfite. Methanesulfonic acid + Reduced FMN + Oxygen <=> FMN + Sulfite + H2O + Formaldehyde (R10206, EC 1.14.14.34, 1.14.14.5). Catalysed by FMN reductase: KBP50_11330, KBP50_11585; alkanesulfonate monooxygenase: KBP50_06880.
  L-Methionine <=> L-Methionine S-oxide. L-Methionine + Thioredoxin disulfide + H2O <=> L-Methionine S-oxide + Thioredoxin (R02025, EC 1.8.4.14). Catalysed by L-methionine (R)-S-oxide reductase: KBP50_06085.
  Cob(I)yrinate a,c diamide <=> Adenosyl cobyrinate a,c diamide. Cob(I)yrinate a,c diamide + ATP <=> Adenosyl cobyrinate a,c diamide + Triphosphate (R05220, EC 2.5.1.17). Catalysed by cob(I)alamin adenosyltransferase: KBP50_03560.
  1-(5'-Phosphoribosyl)-5-amino-4-imidazolecarboxamide <=> 5-Amino-4-imidazolecarboxyamide. 1-(5'-Phosphoribosyl)-5-amino-4-imidazolecarboxamide + Diphosphate <=> 5-Amino-4-imidazolecarboxyamide + 5-Phospho-alpha-D-ribose 1-diphosphate (R04378, EC 2.4.2.7). Catalysed by adenine phosphoribosyltransferase: KBP50_07335.
  Inosine <=> Hypoxanthine. Inosine + H2O <=> Hypoxanthine + D-Ribose (R01770, EC 3.2.2.1). Catalysed by purine nucleosidase: KBP50_11760.
  Hypoxanthine <=> Adenine. Adenine + H2O <=> Hypoxanthine + Ammonia (R01244, EC 3.5.4.2). Catalysed by adenine deaminase: KBP50_17495.
  Hypoxanthine <=> Deoxyinosine. Deoxyinosine + Orthophosphate <=> Hypoxanthine + 2-Deoxy-D-ribose 1-phosphate (R02748, EC 2.4.2.1). Catalysed by purine-nucleoside phosphorylase: KBP50_08355; purine-nucleoside phosphorylase: deoD.
  IMP <=> Hypoxanthine. IMP + Diphosphate <=> Hypoxanthine + 5-Phospho-alpha-D-ribose 1-diphosphate (R01132, EC 2.4.2.8). Catalysed by hypoxanthine phosphoribosyltransferase: hpt.
  IMP <=> GMP. IMP + Ammonia + NADP+ <=> GMP + NADPH + H+ (R01134, EC 1.7.1.7). Catalysed by GMP reductase: guaC (KBP50_21615).
  Dimethylallyl diphosphate <=> tRNA containing 6-isopentenyladenosine. Dimethylallyl diphosphate + tRNA adenine <=> Diphosphate + tRNA containing 6-isopentenyladenosine (R01122, EC 2.5.1.75). Catalysed by tRNA dimethylallyltransferase: miaA (KBP50_09365).
  3-Methyl-2-oxobutanoic acid <=> L-Valine. L-Valine + H2O + NAD+ <=> 3-Methyl-2-oxobutanoic acid + Ammonia + NADH + H+ (R01434, EC 1.4.1.9). Catalysed by leucine dehydrogenase: KBP50_08215.
  3-Methyl-2-oxobutanoic acid <=> [Dihydrolipoyllysine-residue (2-methylpropanoyl)transferase] S-(2-methylpropanoyl)dihydrolipoyllysine. 3-Methyl-2-oxobutanoic acid + Enzyme N6-(lipoyl)lysine <=> [Dihydrolipoyllysine-residue (2-methylpropanoyl)transferase] S-(2-methylpropanoyl)dihydrolipoyllysine + CO2 (R01701, EC 1.2.4.4). Catalysed by 2-oxoisovalerate dehydrogenase E1 component subunit alpha: pdhA, KBP50_08230; 2-oxoisovalerate dehydrogenase E1 component subunit beta: KBP50_02900, KBP50_08235.
  2-Oxobutanoate <=> Propanoyl-CoA. 2-Oxobutanoate + CoA <=> Propanoyl-CoA + Formate (R06987, EC 2.3.1.54). Catalysed by formate C-acetyltransferase: pflB.
  2-Oxobutanoate <=> 2-(alpha-Hydroxypropyl)thiamine diphosphate. 2-Oxobutanoate + Thiamin diphosphate <=> 2-(alpha-Hydroxypropyl)thiamine diphosphate + CO2 (R10996, EC 1.2.4.4). Catalysed by 2-oxoisovalerate dehydrogenase E1 component subunit alpha: pdhA, KBP50_08230; 2-oxoisovalerate dehydrogenase E1 component subunit beta: KBP50_02900, KBP50_08235.
  2-(alpha-Hydroxypropyl)thiamine diphosphate <=> Enzyme N6-(S-propyldihydrolipoyl)lysine. 2-(alpha-Hydroxypropyl)thiamine diphosphate + Enzyme N6-(lipoyl)lysine <=> Enzyme N6-(S-propyldihydrolipoyl)lysine + Thiamin diphosphate (R10997, EC 1.2.4.4). Catalysed by 2-oxoisovalerate dehydrogenase E1 component subunit alpha: pdhA, KBP50_08230; 2-oxoisovalerate dehydrogenase E1 component subunit beta: KBP50_02900, KBP50_08235.
  (S)-3-Methyl-2-oxopentanoic acid <=> L-Isoleucine. L-Isoleucine + NAD+ + H2O <=> (S)-3-Methyl-2-oxopentanoic acid + Ammonia + NADH + H+ (R02196, EC 1.4.1.9). Catalysed by leucine dehydrogenase: KBP50_08215.
  (S)-3-Methyl-2-oxopentanoic acid <=> [Dihydrolipoyllysine-residue (2-methylpropanoyl)transferase] S-(2-methylbutanoyl)dihydrolipoyllysine. (S)-3-Methyl-2-oxopentanoic acid + Enzyme N6-(lipoyl)lysine <=> [Dihydrolipoyllysine-residue (2-methylpropanoyl)transferase] S-(2-methylbutanoyl)dihydrolipoyllysine + CO2 (R04225, EC 1.2.4.4). Catalysed by 2-oxoisovalerate dehydrogenase E1 component subunit alpha: pdhA, KBP50_08230; 2-oxoisovalerate dehydrogenase E1 component subunit beta: KBP50_02900, KBP50_08235.

Name of this pathway: Metabolic pathways - Virgibacillus pantothenticus
KEGG pathway vpt01100
